bin16.mdl (vicru93/Community-scale-metabolic-modelling-in-AD), a genome-scale metabolic model of an organism or community that the file does not name: subsystems with one or two reactions
The model file names no subsystems; reactions are grouped by the subsystem or pathway that their identifiers have in BiGG, VMH, KEGG or MetaCyc, so a group may be only a fragment of its pathway.

1. aminopeptidase, EC 3.4.13.18
   H2O + gly-asp-L ⇌ Glycine + L-Aspartate  (cytosol)
   Genes: bin16.fa_assembly.RAST.CDS.243_mRNA and bin16.fa_assembly.RAST.CDS.243
2. methionyl aminopeptidase
   H2O + gly-glu-L ⇌ L-Glutamate + Glycine  (cytosol)
   Genes: bin16.fa_assembly.RAST.CDS.243_mRNA and bin16.fa_assembly.RAST.CDS.243
Subsystem: Amino Acid Metabolism

1. O3-acetyl-L-serine:thiosulfate 2-amino-2-carboxyethyltransferase (reducing, L-cysteine-forming), EC 2.5.1.49, 2.5.1.47
   H2S2O3 + O-Acetyl-L-serine + trdrd → Acetate + H+ + Sulfite + L-Cysteine + trdox  (cytosol)
   Genes: bin16.fa_assembly.RAST.CDS.267 and bin16.fa_assembly.RAST.CDS.267_mRNA
2. Adenosine 3',5'-bisphosphate 3'-phosphohydrolase, EC 3.1.3.7
   H2O + Adenosine 3-5-bisphosphate → Phosphate + AMP  (cytosol)
   Genes: bin16.fa_assembly.RAST.CDS.496 and bin16.fa_assembly.RAST.CDS.496_mRNA
Subsystem: Cysteine Metabolism

1. ATP:acetate phosphotransferase, EC 2.7.2.1, 2.7.2.15
   ATP + Acetate ⇌ ADP + Acetylphosphate  (cytosol)
   Genes: bin16.fa_assembly.RAST.CDS.861_mRNA and bin16.fa_assembly.RAST.CDS.861 and bin16.fa_assembly.RAST.CDS.860 and bin16.fa_assembly.RAST.CDS.860_mRNA
2. acetyl-CoA:phosphate acetyltransferase, EC 2.3.1.8
   Phosphate + Acetyl-CoA → CoA + Acetylphosphate  (cytosol)
Subsystem: Taurine and hypotaurine metabolism

1. acetaldehyde:NAD+ oxidoreductase (CoA-acetylating), EC 1.2.1.10
   NAD + CoA + Acetaldehyde ⇌ NADH + Acetyl-CoA + H+  (cytosol)
   Genes: bin16.fa_assembly.RAST.CDS.212 and bin16.fa_assembly.RAST.CDS.800 and bin16.fa_assembly.RAST.CDS.800_mRNA and bin16.fa_assembly.RAST.CDS.212_mRNA
2. L-phenylalanine:NAD+ oxidoreductase (deaminating), EC 1.4.1.20
   NADH + NH3 + H+ + Phenylpyruvate → H2O + NAD + L-Phenylalanine  (cytosol)
Subsystem: Phenylalanine metabolism

1. ATP:L-selenomethione S-adenosyltransferase, EC 2.5.1.6
   H2O + ATP + Selenomethionine → Phosphate + PPi + H+ + Se-Adenosylselenomethionine  (cytosol)
   Genes: bin16.fa_assembly.RAST.CDS.107_mRNA and bin16.fa_assembly.RAST.CDS.107
Subsystem: Selenoamino acid metabolism

1. lactate oxidation, EC 1.1.2.3
   L-Lactate + Ubiquinone-8 → Pyruvate + Ubiquinol-8  (cytosol)
   Genes: bin16.fa_assembly.RAST.CDS.793 and bin16.fa_assembly.RAST.CDS.793_mRNA
2. L-Lactate dehydrogenase (menaquinone), EC 1.1.2.3
   L-Lactate + Menaquinone 8 → Pyruvate + Menaquinol 8  (cytosol)
   Genes: bin16.fa_assembly.RAST.CDS.793 and bin16.fa_assembly.RAST.CDS.793_mRNA
Subsystem: Oxidative Phosphorylation

1. acyl-CoA:sn-glycerol-3-phosphate 1-O-acyltransferase, EC 2.3.1.15
   Glycerol-3-phosphate + strcoa → CoA + 1-octadecanoyl-sn-glycerol 3-phosphate  (cytosol)
   Genes: bin16.fa_assembly.RAST.CDS.815_mRNA and bin16.fa_assembly.RAST.CDS.815
Subsystem: superpathway of phospholipid biosynthesis I (bacteria)

1. ATP:riboflavin 5'-phosphotransferase, EC 2.7.1.26
   ATP + Riboflavin ⇌ ADP + FMN + H+  (cytosol)
   Genes: bin16.fa_assembly.RAST.CDS.751
2. ATP:FMN adenylyltransferase, EC 2.7.7.2
   ATP + FMN → PPi + FAD  (cytosol)
   Genes: bin16.fa_assembly.RAST.CDS.751
Subsystem: Riboflavin metabolism

1. guanylate kinase (GMP:dATP)
   H+ + dATP + GMP ⇌ GDP + dADP  (cytosol)
   Genes: bin16.fa_assembly.RAST.CDS.788_mRNA and bin16.fa_assembly.RAST.CDS.721_mRNA and bin16.fa_assembly.RAST.CDS.721 and bin16.fa_assembly.RAST.CDS.788
2. dihydroorotic acid (menaquinone-8), EC 1.3.3.1
   S-Dihydroorotate + Menaquinone 8 → Orotate + Menaquinol 8  (cytosol)
Subsystem: Purine and Pyrimidine Biosynthesis

1. aldehyde dehydrogenase (glyoxylate, NAD)
   H2O + NAD + Glyoxalate ⇌ NADH + 2 H+ + Oxalate  (cytosol)
   Genes: bin16.fa_assembly.RAST.CDS.435 and bin16.fa_assembly.RAST.CDS.435_mRNA
2. 2-Phosphoglycolate phosphohydrolase, EC 3.1.3.18
   H2O + 2-Phosphoglycolate → Phosphate + Glycolate  (cytosol)
   Genes: bin16.fa_assembly.RAST.CDS.646 and bin16.fa_assembly.RAST.CDS.646_mRNA
Subsystem: Glyoxylate and dicarboxylate metabolism

1. Farnesyl diphosphate:Isopentenyl diphosphate farnesyl cistransferase, EC 2.5.1.-
   Isopentenyldiphosphate + Farnesyldiphosphate → PPi + H+ + trans,trans,cis-Geranylgeranyl diphosphate  (cytosol)
   Genes: bin16.fa_assembly.RAST.CDS.98_mRNA and bin16.fa_assembly.RAST.CDS.98
Subsystem: rubber biosynthesis

1. rxn02527, EC 1.1.1.-
   NADH + H+ + Butanal → NAD + n-Butanol  (cytosol)
   Genes: bin16.fa_assembly.RAST.CDS.165 and bin16.fa_assembly.RAST.CDS.165_mRNA
Subsystem: Butanoate metabolism

1. D-Fructose 1-phosphate D-glyceraldehyde-3-phosphate-lyase, EC 4.1.2.13
   D-fructose-1-phosphate ⇌ Glycerone-phosphate + D-Glyceraldehyde  (cytosol)
   Genes: bin16.fa_assembly.RAST.CDS.689_mRNA and bin16.fa_assembly.RAST.CDS.690 and bin16.fa_assembly.RAST.CDS.689 and bin16.fa_assembly.RAST.CDS.497_mRNA and bin16.fa_assembly.RAST.CDS.690_mRNA and bin16.fa_assembly.RAST.CDS.497
2. D-Mannose 6-phosphate 1,6-phosphomutase, EC 5.4.2.8
   D-mannose-6-phosphate ⇌ D-Mannose1-phosphate  (cytosol)
   Genes: bin16.fa_assembly.RAST.CDS.290_mRNA and bin16.fa_assembly.RAST.CDS.290
Subsystem: Fructose and mannose metabolism

1. Glutathione:hydrogen-peroxide oxidoreductase, EC 1.11.1.9
   H2O2 + 2 GSH → 2 H2O + Oxidized glutathione  (cytosol)
   Genes: bin16.fa_assembly.RAST.CDS.565
Subsystem: Glutathione metabolism

1. (2-Aminoethyl)phosphonate:pyruvate aminotransferase, EC 2.6.1.37
   Pyruvate + Ciliatine ⇌ L-Alanine + Phosphonoacetaldehyde  (cytosol)
   Genes: bin16.fa_assembly.RAST.CDS.918_mRNA and bin16.fa_assembly.RAST.CDS.918
Subsystem: Phosphonate and phosphinate metabolism

1. adenylate kinase (Inorganic triphosphate)
   AMP + Triphosphate ⇌ ADP + PPi  (cytosol)
   Genes: bin16.fa_assembly.RAST.CDS.244_mRNA and bin16.fa_assembly.RAST.CDS.244
Subsystem: Nucleotide Metabolism

1. Uracil permease, EC 2.A.40.-.-
   H+ [extracellular space] + Uracil [extracellular space] ⇌ H+ [cytosol] + Uracil [cytosol]
   Genes: bin16.fa_assembly.RAST.CDS.439 or bin16.fa_assembly.RAST.CDS.439
Subsystem: Transport, periplasmatic

1. 3-aminopropanal:NAD+ oxidoreductase, EC 1.2.1.5, 1.2.1.-, 1.2.1.19, 1.2.1.3
   NADH + 2 H+ + beta-Alanine ⇌ H2O + NAD + 3-Aminopropanal  (cytosol)
   Genes: bin16.fa_assembly.RAST.CDS.435 and bin16.fa_assembly.RAST.CDS.435_mRNA
Subsystem: beta-Alanine metabolism

1. 4-Nitrophenyl phosphate phosphohydrolase, EC 3.1.3.2, 3.1.3.41, 3.1.3.1
   H2O + 4-Nitrophenyl phosphate → Phosphate + PNP  (cytosol)
   Genes: bin16.fa_assembly.RAST.CDS.292 and bin16.fa_assembly.RAST.CDS.293_mRNA and bin16.fa_assembly.RAST.CDS.292_mRNA and bin16.fa_assembly.RAST.CDS.293
Subsystem: Aminobenzoate degradation

1. ATP:Sedoheptulose 7-phosphate 1-phosphotransferase, EC 2.7.1.11
   ATP + Sedoheptulose7-phosphate → ADP + H+ + Sedoheptulose 1,7-bisphosphate  (cytosol)
   Genes: bin16.fa_assembly.RAST.CDS.467 and bin16.fa_assembly.RAST.CDS.467_mRNA
Subsystem: sedoheptulose bisphosphate bypass

1. O-Phospho-4-hydroxy-L-threonine:2-oxoglutarate aminotransferase, EC 2.6.1.52
   2-Oxoglutarate + 4-(Phosphonooxy)-threonine ⇌ L-Glutamate + 2-Oxo-3-hydroxy-4-phosphobutanoate  (cytosol)
   Genes: bin16.fa_assembly.RAST.CDS.379_mRNA and bin16.fa_assembly.RAST.CDS.379
2. Pyridoxal 5-phosphate synthase
   L-Glutamine + Glyceraldehyde3-phosphate + D-Ribulose5-phosphate → 3 H2O + Phosphate + Pyridoxal phosphate + L-Glutamate + H+  (cytosol)
Subsystem: Vitamin B6 metabolism

1. molybdenum cofactor cytidylyltransferase, EC 2.7.7.76
   CTP + Mo-molybdopterin ⇌ PPi + MCD  (cytosol)
   Genes: bin16.fa_assembly.RAST.CDS.153
Subsystem: cytidylyl molybdenum cofactor biosynthesis

1. S-methyl-5'-thioadenosine amidohydrolase, EC 3.5.4.31
   H2O + H+ + 5-Methylthioadenosine ⇌ NH3 + 5'-Deoxy-5'-methylthioinosine  (cytosol)
   Genes: bin16.fa_assembly.RAST.CDS.794 or bin16.fa_assembly.RAST.CDS.794
Subsystem: S-methyl-5'-thioadenosine degradation III

1. [c0], EC 1.17.7.3
   H2O + 1-Hydroxy-2-methyl-2-butenyl 4-diphosphate + Oxidized-flavodoxins ⇌ 2 H+ + 2-C-methyl-D-erythritol2-4-cyclodiphosphate + Reduced-flavodoxins  (cytosol)
   Genes: bin16.fa_assembly.RAST.CDS.230_mRNA and bin16.fa_assembly.RAST.CDS.230
Subsystem: methylerythritol phosphate pathway I

1. RXN-3443, EC 1.2.1.3
   H2O + NAD + Glyceraldehyde3-phosphate ⇌ NADH + 2 H+ + 3-Phosphoglycerate  (cytosol)
   Genes: bin16.fa_assembly.RAST.CDS.435 and bin16.fa_assembly.RAST.CDS.435_mRNA
Subsystem: Entner-Doudoroff pathway III (semi-phosphorylative)

1. NADPH-thioredoxin reductase, EC 1.8.1.9
   NADP + Red-Thioredoxin ⇌ NADPH + H+ + Ox-Thioredoxin  (cytosol)
   Genes: bin16.fa_assembly.RAST.CDS.485 and bin16.fa_assembly.RAST.CDS.87_mRNA and bin16.fa_assembly.RAST.CDS.485_mRNA and bin16.fa_assembly.RAST.CDS.87
Subsystem: thioredoxin pathway

1. [c0]
   C15812 + Adenylated-ThiS-Proteins + 2 Reducedferredoxin → AMP + Sulfur-Carrier-Proteins-ThiI + C-terminal Gly-NH-CH(2)-C(O)SH residue + 2 Oxidizedferredoxin  (cytosol)
   Genes: bin16.fa_assembly.RAST.CDS.367_mRNA and bin16.fa_assembly.RAST.CDS.367
Subsystem: thiazole biosynthesis I (facultative anaerobic bacteria)

1. maltodextrin phosphorylase, EC 2.4.1.1
   Phosphate + Maltotetraose ⇌ Glucose-1-phosphate + Amylotriose  (cytosol)
   Genes: bin16.fa_assembly.RAST.CDS.755 and bin16.fa_assembly.RAST.CDS.755_mRNA
Subsystem: glycogen degradation I

1. cysteine:[ThiI sulfur-carrier protein]-L-cysteine sulfurtransferase desulfurase
   L-Cysteine + Sulfur-Carrier-Proteins-ThiI → L-Alanine + C15812  (cytosol)
   Genes: bin16.fa_assembly.RAST.CDS.729 and bin16.fa_assembly.RAST.CDS.366 and bin16.fa_assembly.RAST.CDS.366_mRNA
Subsystem: thiazole component of thiamine diphosphate biosynthesis I

1. 6-Amino-2-oxohexanoate cyclation
   2-Oxo-6-aminocaproate → H2O + H+ + delta1-Piperideine-2-carboxylate  (cytosol)
Subsystem: Lysine degradation

1. rxn02989
   2-Amino-3-carboxymuconate semialdehyde → H2O + Quinolinate  (cytosol)
Subsystem: Tryptophan metabolism

1. ATP aminohydrolase, EC 3.5.4.18
   H2O + ATP + H+ → NH3 + ITP  (cytosol)
2. ribonucleoside-triphosphate reductase (ATP) (flavodoxin)
   flavodoxin (reduced) + ATP → flavodoxin (oxidized) + H2O + dATP  (cytosol)
Subsystem: Nucleotide Salvage Pathway

1. L-2-amino-3-oxobutanoate decarboxylation (spontaneous)
   H+ + L-2-Amino-acetoacetate → CO2 + Aminoacetone  (cytosol)
Subsystem: aminopropanol phosphate biosynthesis II

1. RXN-8243
   H2O2 + 2-Oxo-6-aminocaproate → H2O + CO2 + 5-Aminopentanoate  (cytosol)
Subsystem: L-lysine degradation VII

1. ATP:NADH 2'-phosphotransferase, EC 2.7.1.86
   ATP + NADH → NADPH + ADP + H+  (cytosol)
Subsystem: NAD/NADH phosphorylation and dephosphorylation

1. acetyl-CoA:oxaloacetate C-acetyltransferase [(pro-S)-carboxymethyl-forming, ADP-phosphorylating], EC 2.3.3.8
   Citrate + ATP + CoA → ADP + Phosphate + Acetyl-CoA + Oxaloacetate  (cytosol)
2. Succinate:CoA ligase (ADP-forming), EC 6.2.1.5
   ATP + CoA + Succinate → ADP + Phosphate + Succinyl-CoA  (cytosol)
Subsystem: Citrate cycle (TCA cycle)

1. D-arabinose-5-phosphate aldose-ketose-isomerase, EC 5.3.1.13
   D-Ribulose5-phosphate → D-Arabinose5-phosphate  (cytosol)
Subsystem: superpathway of (Kdo)2-lipid A biosynthesis

1. diphosphate phosphohydrolase, EC 3.6.1.1
   H2O + PPi → 2 Phosphate + H+  (cytosol)
Subsystem: (aminomethyl)phosphonate degradation

1. sirohydrochlorin ferrochetalase
   sirohydrochlorin 2 + Fe2+ → 2 H+ + Siroheme  (cytosol)
2. 2-succinyl-6-hydroxy-2,4-cyclohexadiene-1-carboxylate synthase
   Isochorismate + 4-Oxobutanoate → SHCHC + Pyruvate  (cytosol)
Subsystem: Cofactor Metabolism

1. diaminopimelate dehydrogenase
   NADPH + NH3 + 2 H+ + tetrahydrodipicolinate → meso-2,6-Diaminopimelate + NADP  (cytosol)
Subsystem: Threonine and Lysine Metabolism

1. rxn11537, EC 2.1.1.-
   S-Adenosyl-homocysteine + Juvenile hormone III → Juvenile hormone III acid + S-Adenosyl-L-methionine  (cytosol)
2. juvenile hormone III acylhydrolase, EC 3.1.1.59
   H+ + Methanol + Juvenile hormone III acid → H2O + Juvenile hormone III  (cytosol)
Subsystem: Insect hormone biosynthesis

1. 3-hydroxy-myristoyl-ACP synthesis
   Malonyl-acyl-carrierprotein- + NADPH + Dodecanoyl-ACP → HMA + NADP + CO2 + ACP  (cytosol)
Subsystem: Membrane Lipid Metabolism

1. 3-isopropylmalate dehydrogenase
   NAD + 2-Isopropylmalate → NADH + CO2 + 4MOP  (cytosol)
Subsystem: Valine, leucine, and isoleucine metabolism

1. mevalonate kinase (gtp)
   Mevalonic acid + GTP → 5-phosphomevalonate + GDP + H+  (cytosol)
Subsystem: Sterol Biosynthesis

1. Acetyl-CoA:acetyl-CoA C-acetyltransferase, EC 2.3.1.9
   2 Acetyl-CoA → Acetoacetyl-CoA + CoA  (cytosol)
2. fatty-acid-CoA thioesterase (octanoate)
   Octanoyl-CoA + H2O → CoA + H+ + octanoate  (cytosol)
Subsystem: Fatty Acid Degradation

1. Sulfite:ferricytochrome-c oxidoreductase, EC 1.8.2.1
   2 Cytochrome c3+ + H2O + Sulfite → 2 Cytochrome c2+ + Sulfate + 3 H+  (cytosol)
Subsystem: Sulfur metabolism

1. L-Aspartate-4-semialdehyde hydro-lyase (adding pyruvate and cyclizing), EC 4.2.1.52
   L-Aspartate4-semialdehyde + Pyruvate → Dihydrodipicolinate + 2 H2O + H+  (cytosol)
Subsystem: L-lysine biosynthesis I

1. trans-hexaprenyltranstransferase, EC 2.5.1.30, 2.5.1.-
   all-trans-Hexaprenyl diphosphate + Isopentenyldiphosphate → PPi + H+ + all-trans-Heptaprenyl diphosphate  (cytosol)
Subsystem: Teichoic acid biosynthesis

1. L-Isoleucine:2-oxoglutarate aminotransferase, EC 2.6.1.42
   3MOP + L-Glutamate → 2-Oxoglutarate + L-Isoleucine  (cytosol)
2. L-Valine:NAD+ oxidoreductase(deaminating), EC 1.4.1.23, 1.4.1.-, 1.4.1.9
   NADH + NH3 + H+ + 3-Methyl-2-oxobutanoate → H2O + NAD + L-Valine  (cytosol)
Subsystem: Valine, leucine and isoleucine degradation

1. acetyl-CoA:acetoacetyl-CoA C-acetyltransferase (thioester-hydrolysing, carboxymethyl-forming), EC 2.3.3.10, 4.1.3.5
   H2O + Acetyl-CoA + Acetoacetyl-CoA → HMG-CoA + CoA + H+  (cytosol)
Subsystem: Synthesis and degradation of ketone bodies

1. D-Alanine:2-oxoglutarate aminotransferase, EC 2.6.1.21
   2-Oxoglutarate + D-Alanine → D-Glutamate + Pyruvate  (cytosol)
Subsystem: D-Alanine metabolism

1. D-glucose transport in via proton symport
   D-Glucose [extracellular space] + H+ [extracellular space] → D-Glucose [cytosol] + H+ [cytosol]
Subsystem: 1,3-propanediol biosynthesis (engineered)

1. acyl-[acyl-carrier-protein] synthetase  (n-C8:0), EC 6.2.1.20, 6.2.1.47
   octanoate + ATP + ACP → Octanoyl-ACP + PPi + AMP + H+  (cytosol)
Subsystem: Cell Envelope Biosynthesis

1. fatty acyl-CoA synthase (n-C8:0CoA), lumped reaction
   6 NADPH + Acetyl-CoA + 9 H+ + 3 Malonyl-CoA → 3 H2O + 6 NADP + 3 CoA + 3 CO2 + Octanoyl-CoA  (cytosol)
2. b-ketoacyl synthetase (palmitate, n-C16:0)
   14 NADPH + Acetyl-CoA + 20 H+ + 7 Malonyl-CoA → 6 H2O + 14 NADP + 8 CoA + 7 CO2 + Palmitate  (cytosol)
Subsystem: Fatty acid elongation

1. fumarate reductase, EC 1.3.99.1
   Fumarate + Menaquinol 8 → Succinate + Menaquinone 8  (cytosol)
2. fumarate reductase, EC 1.3.99.1
   Fumarate + 2-Demethylmenaquinol 8 → Succinate + 2-Demethylmenaquinone 8  (cytosol)
Subsystem: Citric Acid Cycle

1. fatty acid synthase (n-C18:0)
   2 NADPH + 3 H+ + Malonyl-CoA + Palmitate → H2O + 2 NADP + CoA + CO2 + ocdca  (cytosol)
Subsystem: Fatty Acid Metabolism

1. D-Amino acid dehydrogenase, EC 1.4.99.1
   NH3 + Pyruvate + FADH2 → H2O + FAD + H+ + D-Alanine  (cytosol)
Subsystem: Alanine and Aspartate Metabolism

1. UDP-N-acetylmuramate:L-alanine ligase (ADP-forming), EC 6.3.2.8
   ATP + L-Alanine + UDP-MurNAc → UDP-N-acetylmuramoyl-L-alanine + ADP + Phosphate + H+  (cytosol)
2. UDP-N-acetylmuramoyl-L-alanine:D-glutamate ligase(ADP-forming), EC 6.3.2.9
   ATP + D-Glutamate + UDP-N-acetylmuramoyl-L-alanine → ADP + Phosphate + H+ + UDP-N-acetylmuramoyl-L-alanyl-D-glutamate  (cytosol)
Subsystem: D-Glutamine and D-glutamate metabolism

1. ATP:thiamine diphosphotransferase, EC 2.7.6.2
   ATP + Thiamin → AMP + TPP + H+  (cytosol)
Subsystem: Thiamine metabolism